# Metabolic pathways - Acinetobacter dispersus (part 6 of 7)
KEGG pathway ads01100
Organism: Acinetobacter dispersus (Prokaryotes > Bacteria > other Gammaproteobacteria > Acinetobacter)
Projected from a reference pathway through KEGG orthologs, so not all of it need apply to this organism.
Only part of this genome's gene assignments is listed here.

Further reactions:
  (S)-Methylmalonate semialdehyde <=> L-3-Aminoisobutanoate. L-Alanine + (S)-Methylmalonate semialdehyde <=> Pyruvate + L-3-Aminoisobutanoate (R04187, EC 2.6.1.18). Catalysed by beta-alanine--pyruvate transaminase: FPL17_02470.
  (9Z,12Z,15Z)-Octadecatrienoic acid <=> Phosphatidylcholine. Phosphatidylcholine + H2O <=> 1-Acyl-sn-glycero-3-phosphocholine + (9Z,12Z,15Z)-Octadecatrienoic acid (R07859, EC 3.1.1.4). Catalysed by phospholipase A1/A2: FPL17_04535.
  (9Z,12Z,15Z)-Octadecatrienoic acid <=> Phosphatidylcholine. Phosphatidylcholine + H2O <=> 2-Acyl-sn-glycero-3-phosphocholine + (9Z,12Z,15Z)-Octadecatrienoic acid (R07860, EC 3.1.1.32). Catalysed by phospholipase A1/A2: FPL17_04535.
  D-Phenylalanine <=> Phenylpyruvate. D-Phenylalanine + H2O + Quinone <=> Phenylpyruvate + Ammonia + Hydroquinone (R01374, EC 1.4.5.1). Catalysed by D-amino-acid dehydrogenase: FPL17_06130, FPL17_13760.
  Phenylpyruvate <=> 2-Hydroxyphenylacetate. Phenylpyruvate + Oxygen <=> 2-Hydroxyphenylacetate + CO2 (R01372, EC 1.13.11.27). Catalysed by 4-hydroxyphenylpyruvate dioxygenase: hppD.
  2-Phenylacetamide <=> Phenylacetic acid. 2-Phenylacetamide + H2O <=> Phenylacetic acid + Ammonia (R02540, EC 3.5.1.4). Catalysed by amidase: FPL17_06420, FPL17_09155.
  Phenylacetic acid <=> Phenylacetaldehyde. Phenylacetaldehyde + NAD+ + H2O <=> Phenylacetic acid + NADH + H+ (R02536, EC 1.2.1.39). Catalysed by phenylacetaldehyde dehydrogenase: FPL17_09095.
  (S)-4-Hydroxymandelate <=> 4-Hydroxyphenylglyoxylate. (S)-4-Hydroxymandelate + Oxygen <=> 4-Hydroxyphenylglyoxylate + Hydrogen peroxide (R06633, EC 1.1.3.46). Catalysed by 4-hydroxymandelate oxidase: FPL17_16865.
  4-Hydroxyphenylacetaldehyde <=> 4-Hydroxyphenylacetate. 4-Hydroxyphenylacetaldehyde + NAD+ + H2O <=> 4-Hydroxyphenylacetate + NADH + H+ (R02695, EC 1.2.1.39). Catalysed by phenylacetaldehyde dehydrogenase: FPL17_09095.
  4-Hydroxyphenylacetate <=> 3,4-Dihydroxyphenylacetate. 4-Hydroxyphenylacetate + Oxygen + NADH + H+ <=> 3,4-Dihydroxyphenylacetate + NAD+ + H2O (R02698, EC 1.14.14.9). Catalysed by 4-hydroxyphenylacetate 3-hydroxylase, reductase component: FPL17_09120.
  4-Hydroxy-3-methoxy-benzaldehyde <=> Vanillate. 4-Hydroxy-3-methoxy-benzaldehyde + NAD+ + H2O <=> Vanillate + NADH + H+ (R05699, EC 1.2.1.67). Catalysed by vanillin dehydrogenase: FPL17_05345.
  Itaconate <=> Itaconyl-CoA. ATP + Itaconate + CoA <=> ADP + Orthophosphate + Itaconyl-CoA (R02404, EC 6.2.1.5). Catalysed by succinyl-CoA synthetase alpha subunit: sucD; succinyl-CoA synthetase beta subunit: sucC.
  GTP <=> GMP. GTP + H2O <=> GMP + Diphosphate (R00426, EC 3.6.1.9). Catalysed by nucleoside triphosphate diphosphatase: mazG.
  GTP <=> Guanosine 3'-diphosphate 5'-triphosphate. ATP + GTP <=> AMP + Guanosine 3'-diphosphate 5'-triphosphate (R00429, EC 2.7.6.5). Catalysed by GTP pyrophosphokinase: FPL17_11265; GTP diphosphokinase / guanosine-3',5'-bis(diphosphate) 3'-diphosphatase: FPL17_15980.
  Guanosine 3'-diphosphate 5'-triphosphate <=> Guanosine 3',5'-bis(diphosphate). Guanosine 3'-diphosphate 5'-triphosphate + H2O <=> Guanosine 3',5'-bis(diphosphate) + Orthophosphate (R03409, EC 3.6.1.11, 3.6.1.40). Catalysed by exopolyphosphatase / guanosine-5'-triphosphate,3'-diphosphate pyrophosphatase: ppx (FPL17_11100).
  Guanosine 3',5'-bis(diphosphate) <=> GDP. Guanosine 3',5'-bis(diphosphate) + H2O <=> GDP + Diphosphate (R00336, EC 3.1.7.2). Catalysed by GTP diphosphokinase / guanosine-3',5'-bis(diphosphate) 3'-diphosphatase: FPL17_15980.
  GTP <=> 3',5'-Cyclic GMP. GTP <=> 3',5'-Cyclic GMP + Diphosphate (R00434, EC 4.6.1.1). Catalysed by adenylate cyclase: FPL17_07485.
  Guanine <=> GMP. GMP + Diphosphate <=> Guanine + 5-Phospho-alpha-D-ribose 1-diphosphate (R01229, EC 2.4.2.22, 2.4.2.8). Catalysed by hypoxanthine phosphoribosyltransferase: hpt (FPL17_14335); xanthine phosphoribosyltransferase: FPL17_11840.
  Xanthine <=> Xanthosine 5'-phosphate. Xanthosine 5'-phosphate + Diphosphate <=> Xanthine + 5-Phospho-alpha-D-ribose 1-diphosphate (R02142, EC 2.4.2.22, 2.4.2.8). Catalysed by hypoxanthine phosphoribosyltransferase: hpt; xanthine phosphoribosyltransferase: FPL17_11840.
  Xanthosine 5'-phosphate <=> Xanthosine. Xanthosine 5'-phosphate + H2O <=> Xanthosine + Orthophosphate (R02719, EC 3.1.3.5). Catalysed by 5'-nucleotidase: FPL17_17795; 5'/3'-nucleotidase: surE.
  Xanthosine <=> Xanthine. Xanthosine + Orthophosphate <=> Xanthine + alpha-D-Ribose 1-phosphate (R02297, EC 2.4.2.1). Catalysed by purine/pyrimidine-nucleoside phosphorylase: FPL17_12610.
  dGTP <=> dGMP. dGTP + H2O <=> dGMP + Diphosphate (R01855, EC 3.6.1.-). Catalysed by XTP/dITP diphosphohydrolase: rdgB (FPL17_16825).
  dGTP <=> Deoxyguanosine. dGTP + H2O <=> Deoxyguanosine + Triphosphate (R01856, EC 3.1.5.1). Catalysed by dGTPase: FPL17_08275.
  Deoxyguanosine <=> dGMP. dGMP + H2O <=> Deoxyguanosine + Orthophosphate (R01968, EC 3.1.3.5). Catalysed by 5'-nucleotidase: FPL17_17795; 5'/3'-nucleotidase: surE.
  Dihydrofolate <=> Folate. Dihydrofolate + NAD+ <=> Folate + NADH + H+ (R02235, EC 1.5.1.3). Catalysed by dihydrofolate reductase: FPL17_11855.
  Folate <=> Tetrahydrofolate. Tetrahydrofolate + 2 NAD+ <=> Folate + 2 NADH + 2 H+ (R00937, EC 1.5.1.3). Catalysed by dihydrofolate reductase: FPL17_11855.
  Tetrahydrofolate <=> 10-Formyltetrahydrofolate. 10-Formyltetrahydrofolate + H2O <=> Formate + Tetrahydrofolate (R00944, EC 3.5.1.10). Catalysed by formyltetrahydrofolate deformylase: purU (FPL17_11890).
  Folinic acid <=> 5,10-Methenyltetrahydrofolate. ATP + Folinic acid + H+ <=> ADP + Orthophosphate + 5,10-Methenyltetrahydrofolate (R02301, EC 6.3.3.2). Catalysed by 5-formyltetrahydrofolate cyclo-ligase: FPL17_00930.
  Tetrahydrofolate <=> 10-Formyltetrahydrofolate. L-Methionyl-tRNA + 10-Formyltetrahydrofolate <=> Tetrahydrofolate + N-Formylmethionyl-tRNA (R03940, EC 2.1.2.9). Catalysed by methionyl-tRNA formyltransferase: FPL17_14525.
  Tetrahydrofolate <=> 5,10-Methenyltetrahydrofolate. 5'-Phosphoribosylglycinamide + 5,10-Methenyltetrahydrofolate + H2O <=> 5'-Phosphoribosyl-N-formylglycinamide + Tetrahydrofolate (R04326, EC 2.1.2.2). Catalysed by phosphoribosylglycinamide formyltransferase 1: FPL17_08385.
  Folate <=> Tetrahydrofolate. Tetrahydrofolate + 2 NADP+ <=> Folate + 2 NADPH + 2 H+ (R00940, EC 1.5.1.3). Catalysed by dihydrofolate reductase: FPL17_11855.
  Dihydrofolate <=> Folate. Dihydrofolate + NADP+ <=> Folate + NADPH + H+ (R02236, EC 1.5.1.3). Catalysed by dihydrofolate reductase: FPL17_11855.
  L-Methionine <=> Methanethiol. O-Acetyl-L-homoserine + Methanethiol <=> L-Methionine + Acetate (R00651, EC 2.5.1.49). Catalysed by O-acetylhomoserine (thiol)-lyase: FPL17_15730.
  Thiosulfate <=> Sulfite. Thiosulfate + Cyanide ion <=> Sulfite + Thiocyanate (R01931, EC 2.8.1.1). Catalysed by thiosulfate/3-mercaptopyruvate sulfurtransferase: FPL17_14800.
  P1,P4-Bis(5'-adenosyl)tetraphosphate <=> ADP. P1,P4-Bis(5'-adenosyl)tetraphosphate + H2O <=> 2 ADP (R00125, EC 3.6.1.41). Catalysed by bis(5'-nucleosyl)-tetraphosphatase (symmetrical): FPL17_17210.
  Adenosine <=> Adenine. Adenosine + Orthophosphate <=> Adenine + alpha-D-Ribose 1-phosphate (R01561, EC 2.4.2.1). Catalysed by purine-nucleoside/S-methyl-5'-thioadenosine phosphorylase / adenosine deaminase: pgeF; purine/pyrimidine-nucleoside phosphorylase: FPL17_12610.
  ATP <=> AMP. ATP + H2O <=> AMP + Diphosphate (R00087, EC 3.6.1.9). Catalysed by nucleoside triphosphate diphosphatase: mazG.
  ATP <=> 3',5'-Cyclic AMP. ATP <=> 3',5'-Cyclic AMP + Diphosphate (R00089, EC 4.6.1.1). Catalysed by adenylate cyclase: FPL17_07485.
  3',5'-Cyclic AMP <=> AMP. 3',5'-Cyclic AMP + H2O <=> AMP (R00191, EC 3.1.4.53). Catalysed by 3',5'-cyclic-AMP phosphodiesterase: cpdA (FPL17_12945).
  dADP <=> dAMP. ATP + dAMP <=> ADP + dADP (R01547, EC 2.7.4.3). Catalysed by adenylate kinase: FPL17_00885.
  dAMP <=> Deoxyadenosine. dAMP + H2O <=> Deoxyadenosine + Orthophosphate (R02088, EC 3.1.3.5). Catalysed by 5'-nucleotidase: FPL17_17795; 5'/3'-nucleotidase: surE.
  Dimethyl sulfone <=> Methanesulfonic acid. Dimethyl sulfone + 2 Reduced FMN + 2 Oxygen <=> Methanesulfonic acid + Formaldehyde + 2 FMN + 2 H2O (R10203, EC 1.14.14.35). Catalysed by dimethylsulfone monooxygenase: sfnG (FPL17_15260).
  Methanesulfonic acid <=> Sulfite. Methanesulfonic acid + Reduced FMN + Oxygen <=> FMN + Sulfite + H2O + Formaldehyde (R10206, EC 1.14.14.34, 1.14.14.5). Catalysed by FMN reductase: msuE (FPL17_15265); alkanesulfonate monooxygenase: ssuD (FPL17_14085).
  L-Methionine <=> L-Methionine S-oxide. L-Methionine + Thioredoxin disulfide + H2O <=> L-Methionine S-oxide + Thioredoxin (R02025, EC 1.8.4.14). Catalysed by L-methionine (R)-S-oxide reductase: FPL17_11700.
  Cob(I)yrinate a,c diamide <=> Adenosyl cobyrinate a,c diamide. Cob(I)yrinate a,c diamide + ATP <=> Adenosyl cobyrinate a,c diamide + Triphosphate (R05220, EC 2.5.1.17). Catalysed by cob(I)alamin adenosyltransferase: FPL17_17770.
  Hypoxanthine <=> Adenine. Adenine + H2O <=> Hypoxanthine + Ammonia (R01244, EC 3.5.4.2). Catalysed by adenine deaminase: FPL17_07890.
  IMP <=> Hypoxanthine. IMP + Diphosphate <=> Hypoxanthine + 5-Phospho-alpha-D-ribose 1-diphosphate (R01132, EC 2.4.2.8). Catalysed by hypoxanthine phosphoribosyltransferase: hpt.
  Dimethylallyl diphosphate <=> tRNA containing 6-isopentenyladenosine. Dimethylallyl diphosphate + tRNA adenine <=> Diphosphate + tRNA containing 6-isopentenyladenosine (R01122, EC 2.5.1.75). Catalysed by tRNA dimethylallyltransferase: miaA (FPL17_07675).
  3-Methyl-2-oxobutanoic acid <=> L-Valine. L-Valine + Pyruvate <=> 3-Methyl-2-oxobutanoic acid + L-Alanine (R01215, EC 2.6.1.66). Catalysed by alanine-synthesizing transaminase: FPL17_07145.
  D-Fructose 1-phosphate <=> Glycerone phosphate. D-Fructose 1-phosphate <=> Glycerone phosphate + D-Glyceraldehyde (R02568, EC 4.1.2.13). Catalysed by fructose-bisphosphate aldolase, class II: FPL17_04140.
  CTP <=> CMP. CTP + H2O <=> CMP + Diphosphate (R00515, EC 3.6.1.9). Catalysed by nucleoside triphosphate diphosphatase: mazG.
  CMP <=> Cytidine. CMP + H2O <=> Cytidine + Orthophosphate (R00511, EC 3.1.3.5). Catalysed by 5'-nucleotidase: FPL17_17795; 5'/3'-nucleotidase: surE.
  Cytidine <=> Uridine. Cytidine + H2O <=> Uridine + Ammonia (R01878, EC 3.5.4.5). Catalysed by cytidine deaminase: FPL17_14480.
  Cytidine <=> Cytosine. Cytidine + Orthophosphate <=> Cytosine + alpha-D-Ribose 1-phosphate (R02296, EC 2.4.2.2). Catalysed by purine/pyrimidine-nucleoside phosphorylase: FPL17_12610.
  CDP <=> CMP. ATP + CMP <=> ADP + CDP (R00512, EC 2.7.4.25). Catalysed by CMP/dCMP kinase: FPL17_04280.
  dCTP <=> dUTP. dCTP + H2O <=> dUTP + Ammonia (R02325, EC 3.5.4.13). Catalysed by dCTP deaminase: FPL17_10440.
  dUDP <=> dUMP. ATP + dUMP <=> ADP + dUDP (R02098, EC 2.7.4.9). Catalysed by dTMP kinase: FPL17_08145.
  Cadaverine <=> 5-Aminopentanal. Cadaverine + H2O + Oxygen <=> 5-Aminopentanal + Ammonia + Hydrogen peroxide (R06740, EC 1.4.3.21). Catalysed by primary-amine oxidase: tynA (FPL17_09110).
  D-Serine <=> Pyruvate. D-Serine <=> Pyruvate + Ammonia (R00221, EC 4.3.1.18). Catalysed by D-serine dehydratase: dsdA (FPL17_06290).
  L-Serine <=> Dehydroalanine. L-Serine <=> Dehydroalanine + H2O (R00590, EC 4.3.1.17). Catalysed by L-serine/L-threonine ammonia-lyase: FPL17_00110.
  L-Serine <=> 5,10-Methylenetetrahydromethanopterin. L-Serine + 5,6,7,8-Tetrahydromethanopterin <=> 5,10-Methylenetetrahydromethanopterin + Glycine + H2O (R09099, EC 2.1.2.1). Catalysed by glycine hydroxymethyltransferase: FPL17_03375.
  N-Acetyl-D-glucosamine <=> N-Acetyl-alpha-D-glucosamine 1-phosphate. N-Acetyl-D-glucosamine + ATP <=> N-Acetyl-alpha-D-glucosamine 1-phosphate + ADP (R08968, EC 2.7.1.162, 2.7.1.-). Catalysed by N-acetylmuramate 1-kinase: FPL17_04155.
  Chitobiose <=> N-Acetyl-D-glucosamine. Chitobiose + H2O <=> 2 N-Acetyl-D-glucosamine (R00022, EC 3.2.1.52). Catalysed by beta-N-acetylhexosaminidase: nagZ (FPL17_16955).
  Uroporphyrinogen I <=> Coproporphyrinogen I. Uroporphyrinogen I <=> Coproporphyrinogen I + 4 CO2 (R04972, EC 4.1.1.37). Catalysed by uroporphyrinogen decarboxylase: FPL17_01115.
  Heme <=> Heme O. Heme + H2O + trans,trans-Farnesyl diphosphate <=> Heme O + Diphosphate (R07411, EC 2.5.1.141). Catalysed by heme o synthase: cyoE (FPL17_07760).
  Hydroxyproline <=> L-1-Pyrroline-3-hydroxy-5-carboxylate. Hydroxyproline + NAD+ <=> L-1-Pyrroline-3-hydroxy-5-carboxylate + NADH + H+ (R03291, EC 1.5.1.2). Catalysed by pyrroline-5-carboxylate reductase: FPL17_11085.
  Hydroxyproline <=> L-1-Pyrroline-3-hydroxy-5-carboxylate. Hydroxyproline + NADP+ <=> L-1-Pyrroline-3-hydroxy-5-carboxylate + NADPH + H+ (R03293, EC 1.5.1.2). Catalysed by pyrroline-5-carboxylate reductase: FPL17_11085.
  alpha-D-Ribose 1-phosphate <=> D-Ribose 5-phosphate (R01057, EC 5.4.2.2). Catalysed by phosphomannomutase / phosphoglucomutase: FPL17_09820.
  UMP <=> UTP. UTP + H2O <=> UMP + Diphosphate (R00662, EC 3.6.1.9). Catalysed by nucleoside triphosphate diphosphatase: mazG.
  UMP <=> Uridine. UMP + H2O <=> Uridine + Orthophosphate (R00963, EC 3.1.3.5). Catalysed by 5'-nucleotidase: FPL17_17795; 5'/3'-nucleotidase: surE.
  UMP <=> Uracil. UMP + Diphosphate <=> Uracil + 5-Phospho-alpha-D-ribose 1-diphosphate (R00966, EC 2.4.2.9). Catalysed by uracil phosphoribosyltransferase: upp (FPL17_10585).
  Thiamin diphosphate <=> Thiamin monophosphate. Thiamin diphosphate + H2O <=> Thiamin monophosphate + Orthophosphate (R00615, EC 3.6.1.-). Catalysed by ribosome biogenesis GTPase / thiamine phosphate phosphatase: rsgA.
  Thiamin diphosphate <=> Thiamin triphosphate. Thiamin diphosphate + ADP <=> Thiamin triphosphate + AMP (R11319, EC 2.7.4.3). Catalysed by adenylate kinase: FPL17_00885.
  1-Phosphatidyl-D-myo-inositol <=> Inositol 1-phosphate. 1-Phosphatidyl-D-myo-inositol + H2O <=> Inositol 1-phosphate + 1,2-Diacyl-sn-glycerol (R03332, EC 3.1.4.3). Catalysed by phospholipase C: FPL17_05540, FPL17_14015.
  Menaquinone <=> Menaquinol. Menaquinone + H+ + NADH <=> Menaquinol + NAD+ (R02964, EC 1.6.5.2). Catalysed by NAD(P)H dehydrogenase (quinone): FPL17_05505, FPL17_07655; NAD(P)H dehydrogenase (quinone): FPL17_10000, FPL17_13280, wrbA (FPL17_16765), FPL17_18740.
  4-Hydroxybenzoate <=> 4-Hydroxybenzaldehyde. 4-Hydroxybenzaldehyde + NAD+ + H2O <=> 4-Hydroxybenzoate + NADH + H+ (R01293, EC 1.2.1.28). Catalysed by benzaldehyde dehydrogenase (NAD): FPL17_05925.
  4-Hydroxybenzoate <=> 3,4-Dihydroxybenzoate. 4-Hydroxybenzoate + Oxygen + NADPH + H+ <=> 3,4-Dihydroxybenzoate + NADP+ + H2O (R01298, EC 1.14.13.2). Catalysed by p-hydroxybenzoate 3-monooxygenase: pobA (FPL17_05890).
  2-Polyprenyl-6-methoxyphenol <=> 2-Polyprenyl-6-methoxy-1,4-benzoquinone. 2-Polyprenyl-6-methoxyphenol + Oxygen <=> 2-Polyprenyl-6-methoxy-1,4-benzoquinone + H2O (R08773, EC 1.14.13.-). Catalysed by 2-octaprenyl-6-methoxyphenol hydroxylase: ubiH.
  2-Polyprenyl-6-methoxy-1,4-benzoquinone <=> 2-Polyprenyl-3-methyl-6-methoxy-1,4-benzoquinone. 2-Polyprenyl-6-methoxy-1,4-benzoquinone + S-Adenosyl-L-methionine <=> 2-Polyprenyl-3-methyl-6-methoxy-1,4-benzoquinone + S-Adenosyl-L-homocysteine (R08774). Catalysed by demethylmenaquinone methyltransferase / 2-methoxy-6-polyprenyl-1,4-benzoquinol methylase: ubiE.
  2-Polyprenyl-3-methyl-6-methoxy-1,4-benzoquinone <=> 2-Polyprenyl-3-methyl-5-hydroxy-6-methoxy-1,4-benzoquinone. 2-Polyprenyl-3-methyl-6-methoxy-1,4-benzoquinone + Reduced acceptor + Oxygen <=> 2-Polyprenyl-3-methyl-5-hydroxy-6-methoxy-1,4-benzoquinone + Acceptor + H2O (R08775, EC 1.14.13.-). Catalysed by 3-demethoxyubiquinol 3-hydroxylase: coq7.
  Links Ubiquinol and Ubiquinone. 2 Ubiquinol + Oxygen + 4 H+ <=> 2 Ubiquinone + 2 H2O + 4 H+ (R11325, EC 7.1.1.7). Catalysed by cytochrome bd ubiquinol oxidase subunit I: FPL17_02935, FPL17_04500, FPL17_05145; cytochrome bd ubiquinol oxidase subunit II: cydB (FPL17_02930), cydB (FPL17_04495), cydB (FPL17_05140).
  Links Ubiquinol and Ubiquinone. 2 Ubiquinol + Oxygen + 8 H+ <=> 2 Ubiquinone + 2 H2O + 8 H+ (R11335, EC 7.1.1.3). Catalysed by cytochrome o ubiquinol oxidase subunit II: cyoA (FPL17_07740); cytochrome o ubiquinol oxidase subunit I: cyoB (FPL17_07745).
  meso-2,6-Diaminoheptanedioate <=> UDP-N-acetylmuramoyl-L-alanyl-gamma-D-glutamyl-meso-2,6-diaminopimelate. ATP + UDP-N-acetylmuramoyl-L-alanyl-D-glutamate + meso-2,6-Diaminoheptanedioate <=> ADP + Orthophosphate + UDP-N-acetylmuramoyl-L-alanyl-gamma-D-glutamyl-meso-2,6-diaminopimelate (R02788, EC 6.3.2.13). Catalysed by UDP-N-acetylmuramoyl-L-alanyl-D-glutamate--2,6-diaminopimelate ligase: FPL17_15840.
  UDP-N-acetylmuramoyl-L-alanyl-gamma-D-glutamyl-meso-2,6-diaminopimelate <=> UDP-N-acetylmuramoyl-L-alanyl-D-glutamyl-6-carboxy-L-lysyl-D-alanyl-D-alanine. ATP + UDP-N-acetylmuramoyl-L-alanyl-gamma-D-glutamyl-meso-2,6-diaminopimelate + D-Alanyl-D-alanine <=> ADP + Orthophosphate + UDP-N-acetylmuramoyl-L-alanyl-D-glutamyl-6-carboxy-L-lysyl-D-alanyl-D-alanine (R04617, EC 6.3.2.10). Catalysed by UDP-N-acetylmuramoyl-tripeptide--D-alanyl-D-alanine ligase: FPL17_15845.
  UDP-N-acetylmuramoyl-L-alanyl-D-glutamyl-6-carboxy-L-lysyl-D-alanyl-D-alanine <=> Undecaprenyl-diphospho-N-acetylmuramoyl-L-alanyl-D-glutamyl-meso-2,6-diaminopimeloyl-D-alanyl-D-alanine. UDP-N-acetylmuramoyl-L-alanyl-D-glutamyl-6-carboxy-L-lysyl-D-alanyl-D-alanine + di-trans,poly-cis-Undecaprenyl phosphate <=> UMP + Undecaprenyl-diphospho-N-acetylmuramoyl-L-alanyl-D-glutamyl-meso-2,6-diaminopimeloyl-D-alanyl-D-alanine (R05630, EC 2.7.8.13). Catalysed by phospho-N-acetylmuramoyl-pentapeptide-transferase: FPL17_15850.
  Undecaprenyl-diphospho-N-acetylmuramoyl-L-alanyl-D-glutamyl-meso-2,6-diaminopimeloyl-D-alanyl-D-alanine <=> Undecaprenyl-diphospho-N-acetylmuramoyl-(N-acetylglucosamine)-L-alanyl-D-glutamyl-meso-2,6-diaminopimeloyl-D-alanyl-D-alanine. Undecaprenyl-diphospho-N-acetylmuramoyl-L-alanyl-D-glutamyl-meso-2,6-diaminopimeloyl-D-alanyl-D-alanine + UDP-N-acetyl-alpha-D-glucosamine <=> Undecaprenyl-diphospho-N-acetylmuramoyl-(N-acetylglucosamine)-L-alanyl-D-glutamyl-meso-2,6-diaminopimeloyl-D-alanyl-D-alanine + UDP (R05032, EC 2.4.1.227). Catalysed by UDP-N-acetylglucosamine--N-acetylmuramyl-(pentapeptide) pyrophosphoryl-undecaprenol N-acetylglucosamine transferase: murG (FPL17_15105).
  UDP-glucose <=> D-Glucose 1-phosphate. UDP-glucose + H2O <=> UMP + D-Glucose 1-phosphate (R00287, EC 3.6.1.9). Catalysed by nucleoside triphosphate diphosphatase: mazG.
  O-Succinyl-L-homoserine <=> L-Homocysteine. O-Succinyl-L-homoserine + Hydrogen sulfide <=> L-Homocysteine + Succinate (R01288, EC 2.5.1.-). Catalysed by O-succinylhomoserine sulfhydrylase: FPL17_05610.
  Toluate <=> cis-1,2-Dihydroxy-4-methylcyclohexa-3,5-diene-1-carboxylate. Toluate + Oxygen + NADPH + H+ <=> cis-1,2-Dihydroxy-4-methylcyclohexa-3,5-diene-1-carboxylate + NADP+ (R05291, EC 1.14.12.-). Catalysed by benzoate/toluate 1,2-dioxygenase subunit alpha: benA; benzoate/toluate 1,2-dioxygenase subunit beta: benB; benzoate/toluate 1,2-dioxygenase reductase component: FPL17_10300.
  cis-1,2-Dihydroxy-4-methylcyclohexa-3,5-diene-1-carboxylate <=> 4-Methylcatechol. cis-1,2-Dihydroxy-4-methylcyclohexa-3,5-diene-1-carboxylate + NADP+ <=> 4-Methylcatechol + CO2 + NADPH + H+ (R05293, EC 1.3.1.67). Catalysed by dihydroxycyclohexadiene carboxylate dehydrogenase: FPL17_10305.
  (Indol-3-yl)acetamide <=> Indole-3-acetate. (Indol-3-yl)acetamide + H2O <=> Indole-3-acetate + Ammonia (R03096, EC 3.5.1.4, 3.5.1.-). Catalysed by amidase: FPL17_06420, FPL17_09155; indoleacetamide hydrolase: iaaH (FPL17_04910).
  3-Oxoadipyl-CoA <=> 3-Oxoadipate. Succinyl-CoA + 3-Oxoadipate <=> Succinate + 3-Oxoadipyl-CoA (R02990, EC 2.8.3.6). Catalysed by 3-oxoadipate CoA-transferase, alpha subunit: FPL17_02720, FPL17_09060; 3-oxoadipate CoA-transferase, beta subunit: FPL17_02725, FPL17_09065.
  3,4-Dihydroxyphenylacetaldehyde <=> 3,4-Dihydroxyphenylacetate. 3,4-Dihydroxyphenylacetaldehyde + NAD+ + H2O <=> 3,4-Dihydroxyphenylacetate + NADH + H+ (R03300, EC 1.2.1.39). Catalysed by phenylacetaldehyde dehydrogenase: FPL17_09095.
  3-Hydroxyanthranilate <=> Cinnavalininate. 2 3-Hydroxyanthranilate + 4 Oxygen <=> Cinnavalininate + 2 Superoxide + 2 Hydrogen peroxide + 2 H+ (R02670, EC 1.11.1.6). Catalysed by catalase: FPL17_12140, FPL17_14785.
  Nicotinate D-ribonucleotide <=> Nicotinate. Nicotinate D-ribonucleotide + Diphosphate + ADP + Orthophosphate <=> Nicotinate + 5-Phospho-alpha-D-ribose 1-diphosphate + ATP + H2O + H+ (R01724, EC 6.3.4.21). Catalysed by nicotinate phosphoribosyltransferase: pncB (FPL17_14795).
  Nicotinate <=> Nicotinamide. Nicotinamide + H2O <=> Nicotinate + Ammonia (R01268, EC 3.5.1.19). Catalysed by nicotinamidase/pyrazinamidase: pncA (FPL17_14710).
  Nicotinate D-ribonucleotide <=> Deamino-NAD+. Deamino-NAD+ + H2O <=> AMP + Nicotinate D-ribonucleotide (R03004, EC 3.6.1.22, 3.6.1.9). Catalysed by NAD+ diphosphatase: nudC (FPL17_01040); nucleoside triphosphate diphosphatase: mazG.
  Nicotinate D-ribonucleotide <=> Nicotinate D-ribonucleoside. Nicotinate D-ribonucleotide + H2O <=> Nicotinate D-ribonucleoside + Orthophosphate (R03346, EC 3.1.3.5). Catalysed by 5'-nucleotidase: FPL17_17795; 5'/3'-nucleotidase: surE.
  NAD+ <=> NADP+. ATP + NAD+ <=> ADP + NADP+ (R00104, EC 2.7.1.23). Catalysed by NAD+ kinase: FPL17_03970.
  NAD+ <=> NADP+. NADPH + NAD+ <=> NADP+ + NADH (R00112, EC 1.6.1.1). Catalysed by NAD(P) transhydrogenase: FPL17_03305.
  NAD+ <=> NADP+. NADPH + NAD+ + H+ <=> NADP+ + NADH + H+ (R13176, EC 7.1.1.1). Catalysed by proton-translocating NAD(P)+ transhydrogenase subunit alpha: FPL17_11325, FPL17_11330; proton-translocating NAD(P)+ transhydrogenase subunit beta: FPL17_11320.
  dGDP <=> dGMP. ATP + dGMP <=> ADP + dGDP (R02090, EC 2.7.4.8). Catalysed by guanylate kinase: FPL17_15990.
  dCDP <=> dCMP. ATP + dCMP <=> ADP + dCDP (R01665, EC 2.7.4.25). Catalysed by CMP/dCMP kinase: FPL17_04280.
  L-Alanine <=> L-Aspartate. L-Aspartate <=> L-Alanine + CO2 (R00397, EC 4.1.1.12). Catalysed by aspartate 4-decarboxylase: FPL17_02705.
  L-Alanine <=> D-Alanine (R00401, EC 5.1.1.1). Catalysed by alanine racemase: alr (FPL17_07795).
  (1R,6S)-1,6-Dihydroxycyclohexa-2,4-diene-1-carboxylate <=> Benzoate. Benzoate + NADPH + H+ + Oxygen <=> (1R,6S)-1,6-Dihydroxycyclohexa-2,4-diene-1-carboxylate + NADP+ (R05622, EC 1.14.12.10). Catalysed by benzoate/toluate 1,2-dioxygenase subunit alpha: benA; benzoate/toluate 1,2-dioxygenase subunit beta: benB; benzoate/toluate 1,2-dioxygenase reductase component: FPL17_10300.
  4-Guanidinobutanamide <=> 4-Guanidinobutanoate. 4-Guanidinobutanamide + H2O <=> 4-Guanidinobutanoate + Ammonia (R03180, EC 3.5.1.4). Catalysed by amidase: FPL17_06420, FPL17_09155.
  Indole <=> L-Tryptophan. L-Serine + Indole <=> L-Tryptophan + H2O (R00674, EC 4.2.1.20). Catalysed by tryptophan synthase alpha chain: FPL17_17825; tryptophan synthase beta chain: trpB.
  3-Dehydroshikimate <=> Shikimate. Shikimate + PQQ <=> 3-Dehydroshikimate + PQQH2 (R02415, EC 1.1.5.8). Catalysed by quinate dehydrogenase (quinone): FPL17_02780.
  Pyridoxal phosphate <=> Pyridoxamine phosphate. Pyridoxamine phosphate + H2O + Oxygen <=> Pyridoxal phosphate + Ammonia + Hydrogen peroxide (R00277, EC 1.4.3.5). Catalysed by pyridoxamine 5'-phosphate oxidase: pdxH.
  D-Glucono-1,5-lactone <=> D-Glucose. D-Glucose + Ubiquinone <=> D-Glucono-1,5-lactone + Ubiquinol (R06620, EC 1.1.5.2). Catalysed by quinoprotein glucose dehydrogenase: FPL17_17960.
  O-Phospho-L-serine <=> L-Cysteine. O-Phospho-L-serine + Hydrogen sulfide <=> L-Cysteine + Orthophosphate (R07274, EC 2.5.1.47). Catalysed by cysteine synthase: cysK.
  Thiamine <=> 5-(2-Hydroxyethyl)-4-methylthiazole + 4-Amino-5-hydroxymethyl-2-methylpyrimidine. Thiamine + H2O <=> 4-Amino-5-hydroxymethyl-2-methylpyrimidine + 5-(2-Hydroxyethyl)-4-methylthiazole + H+ (R02133, EC 3.5.99.2). Catalysed by thiaminase (transcriptional activator TenA): tenA (FPL17_15315).
  4-Amino-5-aminomethyl-2-methylpyrimidine <=> 4-Amino-5-hydroxymethyl-2-methylpyrimidine. 4-Amino-5-aminomethyl-2-methylpyrimidine + H2O <=> 4-Amino-5-hydroxymethyl-2-methylpyrimidine + Ammonia (R09993, EC 3.5.99.2). Catalysed by thiaminase (transcriptional activator TenA): tenA.
  Tryptamine <=> Indole-3-acetaldehyde. Tryptamine + H2O + Oxygen <=> Indole-3-acetaldehyde + Ammonia + Hydrogen peroxide (R02173, EC 1.4.3.4). Catalysed by monoamine oxidase: FPL17_05220.
  3-Hydroxy-5,9,17-trioxo-4,5:9,10-disecoandrosta-1(10),2-dien-4-oate <=> 3-[(3aS,4S,7aS)-7a-Methyl-1,5-dioxo-octahydro-1H-inden-4-yl]propanoate. 3-Hydroxy-5,9,17-trioxo-4,5:9,10-disecoandrosta-1(10),2-dien-4-oate + H2O <=> 3-[(3aS,4S,7aS)-7a-Methyl-1,5-dioxo-octahydro-1H-inden-4-yl]propanoate + (2Z,4Z)-2-Hydroxyhexa-2,4-dienoate (R09883, EC 3.7.1.17). Catalysed by 4,5:9,10-diseco-3-hydroxy-5,9,17-trioxoandrosta-1(10),2-diene-4-oate hydrolase: FPL17_05420.
  Thymine <=> Thymidine. Thymidine + Orthophosphate <=> Thymine + 2-Deoxy-D-ribose 1-phosphate (R01570, EC 2.4.2.2). Catalysed by purine/pyrimidine-nucleoside phosphorylase: FPL17_12610.
  dTTP <=> dTMP. dTTP + H2O <=> dTMP + Diphosphate (R11323, EC 3.6.1.9). Catalysed by nucleoside triphosphate diphosphatase: mazG.
  Thymidine <=> dTMP. dTMP + H2O <=> Thymidine + Orthophosphate (R01569, EC 3.1.3.5). Catalysed by 5'-nucleotidase: FPL17_17795; 5'/3'-nucleotidase: surE.
  7,8-Diaminononanoate <=> 8-Amino-7-(carboxyamino)nonanoate. 7,8-Diaminononanoate + CO2 <=> 8-Amino-7-(carboxyamino)nonanoate (R12933, EC 6.3.3.3). Catalysed by dethiobiotin synthetase: bioD.
  3-Hydroxypimeloyl-CoA <=> 3-Oxopimeloyl-CoA. 3-Hydroxypimeloyl-CoA + NAD+ <=> 3-Oxopimeloyl-CoA + NADH + H+ (R05305, EC 1.1.1.35). Catalysed by 3-hydroxyacyl-CoA dehydrogenase / enoyl-CoA hydratase / 3-hydroxybutyryl-CoA epimerase / enoyl-CoA isomerase: fadB.
  3-Oxopimeloyl-CoA <=> Glutaryl-CoA. 3-Oxopimeloyl-CoA + CoA <=> Glutaryl-CoA + Acetyl-CoA (R05586, EC 2.3.1.16). Catalysed by acetyl-CoA acyltransferase: fadA.
  Biotin <=> Biotinyl-5'-AMP. ATP + Biotin <=> Diphosphate + Biotinyl-5'-AMP (R01074, EC 6.3.4.15). Catalysed by BirA family transcriptional regulator, biotin operon repressor / biotin---[acetyl-CoA-carboxylase] ligase: FPL17_10370.
  Biotinyl-5'-AMP <=> Holo-[carboxylase]. Biotinyl-5'-AMP + Apo-[carboxylase] <=> AMP + Holo-[carboxylase] (R05145, EC 6.3.4.15). Catalysed by BirA family transcriptional regulator, biotin operon repressor / biotin---[acetyl-CoA-carboxylase] ligase: FPL17_10370.
  (S)-Ureidoglycolate <=> Urea. (S)-Ureidoglycolate <=> Glyoxylate + Urea (R00776, EC 4.3.2.3). Catalysed by ureidoglycolate lyase: FPL17_02820.
  Urea <=> Urea-1-carboxylate. ATP + Urea + HCO3- <=> ADP + Orthophosphate + Urea-1-carboxylate (R00774, EC 6.3.4.6). Catalysed by urea/guanidine carboxylase: uca (FPL17_04770).
  Urea-1-carboxylate <=> CO2. Urea-1-carboxylate + H2O <=> 2 CO2 + 2 Ammonia (R00005, EC 3.5.1.54). Catalysed by allophanate hydrolase: atzF (FPL17_04765).
  HCO3- <=> CO2. HCO3- + H+ <=> CO2 + H2O (R10092, EC 4.2.1.1). Catalysed by carbonic anhydrase: FPL17_00500.
  Tetrahydrobiopterin <=> 7,8-Dihydrobiopterin. Tetrahydrobiopterin + NADP+ <=> 7,8-Dihydrobiopterin + NADPH + H+ (R11765, EC 1.5.1.3). Catalysed by dihydrofolate reductase: FPL17_11855.
  O-Acetyl-L-serine <=> S-Sulfo-L-cysteine. O-Acetyl-L-serine + Thiosulfate <=> S-Sulfo-L-cysteine + Acetate (R03132, EC 2.5.1.144). Catalysed by S-sulfo-L-cysteine synthase (O-acetyl-L-serine-dependent): cysM (FPL17_11280).
  Tyramine <=> 4-Hydroxyphenylacetaldehyde. Tyramine + H2O + Oxygen <=> 4-Hydroxyphenylacetaldehyde + Ammonia + Hydrogen peroxide (R02382, EC 1.4.3.21, 1.4.3.4). Catalysed by monoamine oxidase: FPL17_05220; primary-amine oxidase: tynA.
  L-2,4-Diaminobutanoate <=> 1,3-Diaminopropane. L-2,4-Diaminobutanoate <=> 1,3-Diaminopropane + CO2 (R07650, EC 4.1.1.86). Catalysed by L-2,4-diaminobutyrate decarboxylase: FPL17_00780.
  1,3-Diaminopropane <=> 3-Aminopropanal. 1,3-Diaminopropane + Oxygen + H2O <=> 3-Aminopropanal + Ammonia + Hydrogen peroxide (R03139, EC 1.4.3.21). Catalysed by primary-amine oxidase: tynA.
  Sphinganine <=> Dihydroceramide. Dihydroceramide + H2O <=> Fatty acid + Sphinganine (R06518, EC 3.5.1.23). Catalysed by neutral ceramidase: FPL17_08635.
  Phytosphingosine <=> Phytoceramide. Phytoceramide + H2O <=> Fatty acid + Phytosphingosine (R06528, EC 3.5.1.23). Catalysed by neutral ceramidase: FPL17_08635.
  Reduced FMN <=> FMN. Reduced FMN + NADP+ <=> FMN + NADPH + H+ (R05706, EC 1.5.1.38). Catalysed by FMN reductase: msuE.
  S-(Hydroxymethyl)glutathione <=> S-Formylglutathione. S-(Hydroxymethyl)glutathione + NAD+ <=> S-Formylglutathione + NADH + H+ (R06983, EC 1.1.1.284). Catalysed by S-(hydroxymethyl)glutathione dehydrogenase / alcohol dehydrogenase: FPL17_04755.
  S-Formylglutathione <=> Formate. S-Formylglutathione + H2O <=> Formate + Glutathione (R00527, EC 3.1.2.12). Catalysed by S-formylglutathione hydrolase: fghA (FPL17_10875).
  Molybdoenzyme molybdenum cofactor <=> Guanylyl molybdenum cofactor. Molybdoenzyme molybdenum cofactor + GTP <=> Guanylyl molybdenum cofactor + Diphosphate (R11581, EC 2.7.7.77). Catalysed by molybdenum cofactor guanylyltransferase: FPL17_06365.
  Dopamine <=> 3,4-Dihydroxyphenylacetaldehyde. Dopamine + H2O + Oxygen <=> 3,4-Dihydroxyphenylacetaldehyde + Ammonia + Hydrogen peroxide (R04300, EC 1.4.3.21, 1.4.3.4). Catalysed by monoamine oxidase: FPL17_05220; primary-amine oxidase: tynA.
  3-Methoxytyramine <=> 3-Methoxy-4-hydroxyphenylacetaldehyde. 3-Methoxytyramine + H2O + Oxygen <=> 3-Methoxy-4-hydroxyphenylacetaldehyde + Hydrogen peroxide + Ammonia (R04890, EC 1.4.3.4). Catalysed by monoamine oxidase: FPL17_05220.
  5-Oxoproline <=> L-Glutamate. ATP + 5-Oxoproline + 2 H2O <=> ADP + Orthophosphate + L-Glutamate (R00251, EC 3.5.2.9). Catalysed by 5-oxoprolinase (ATP-hydrolysing) subunit A: FPL17_01590.
  Propanoate <=> Propanoyl-CoA. ATP + Propanoate + CoA <=> AMP + Diphosphate + Propanoyl-CoA (R00925, EC 6.2.1.1). Catalysed by acetyl-CoA synthetase: FPL17_13730, acs.
  Propanoate <=> Propanoyl phosphate. ATP + Propanoate <=> ADP + Propanoyl phosphate (R01353, EC 2.7.2.1). Catalysed by acetate kinase: FPL17_16935.
  N-Methylputrescine <=> 1-Methylpyrrolinium. N-Methylputrescine + Oxygen + H+ <=> 1-Methylpyrrolinium + Hydrogen peroxide + Ammonia (R04027, EC 1.4.3.21). Catalysed by primary-amine oxidase: tynA.
  Putrescine <=> 4-Aminobutyraldehyde. Putrescine + Pyruvate <=> 4-Aminobutyraldehyde + L-Alanine (R08714, EC 2.6.1.113). Catalysed by putrescine---pyruvate transaminase: FPL17_13670.
